Cardiolipin Biosynthesis CL(i-13:0/17:0/i-19:0/i-22:0) (SMP0317403)

Organism: Mus musculus
Category: Metabolite Pathway / Metabolic

Summary:
Cardiolipin (CL) is an important component of the inner mitochondrial membrane where it constitutes about 20% of the total lipid composition. It is essential for the optimal function of numerous enzymes that are involved in mitochondrial energy metabolism (Wikipedia). Cardiolipin biosynthesis occurs mainly in the mitochondria, but there also exists an alternative synthesis route for CDP-diacylglycerol that takes place in the endoplasmic reticulum. This second route may supplement this pathway. All membrane-localized enzymes are coloured dark green in the image. First, dihydroxyacetone phosphate (or glycerone phosphate) from glycolysis is used by the cytosolic enzyme glycerol-3-phosphate dehydrogenase [NAD(+)] to synthesize sn-glycerol 3-phosphate. Second, the mitochondrial outer membrane enzyme glycerol-3-phosphate acyltransferase esterifies an acyl-group to the sn-1 position of sn-glycerol 3-phosphate to form 1-acyl-sn-glycerol 3-phosphate (lysophosphatidic acid or LPA). Third, the enzyme 1-acyl-sn-glycerol-3-phosphate acyltransferase converts LPA into phosphatidic acid (PA or 1,2-diacyl-sn-glycerol 3-phosphate) by esterifying an acyl-group to the sn-2 position of the glycerol backbone. PA is then transferred to the inner mitochondrial membrane to continue cardiolipin synthesis. Fourth, magnesium-dependent phosphatidate cytidylyltransferase catalyzes the conversion of PA into CDP-diacylglycerol. Fifth, CDP-diacylglycerol--glycerol-3-phosphate 3-phosphatidyltransferase synthesizes phosphatidylglycerophosphate (PGP). Sixth, phosphatidylglycerophosphatase and protein-tyrosine phosphatase dephosphorylates PGP to form phosphatidylglycerol (PG). Last, cardiolipin synthase catalyzes the synthesis of cardiolipin by transferring a phosphatidyl group from a second CDP-diacylglycerol to PG. It requires a divalent metal cation cofactor.

Reactions among these elements:
1. Dihydroxyacetone phosphate + NADH => Glycerol 3-phosphate + NAD; catalysed by Glycerol-3-phosphate dehydrogenase [NAD(+)], cytoplasmic (Gpd1)
2. Isotridecanoyl-CoA + Glycerol 3-phosphate => Coenzyme A + LysoPA(i-13:0/0:0); catalysed by Glycerol-3-phosphate acyltransferase

Proteins:
Glycerol-3-phosphate dehydrogenase [NAD(+)], cytoplasmic (Gpd1, P13707); Glycerol-3-phosphate dehydrogenase [NAD(+)], cytoplasmic (Gpd1, Q5DTS5); 1-Acyl-sn-glycerol-3-phosphate acyltransferase epsilon (Agpat5, Q9D1E8); 1-acyl-sn-glycerol-3-phosphate acyltransferase epsilon (Agpat5, Q8CGN6); Phosphatidate cytidylyltransferase 2 (Cds2, Q99L43); Phosphatidate cytidylyltransferase 2 (Cds2, Q6NSU1); CDP-diacylglycerol--glycerol-3-phosphate 3-phosphatidyltransferase, mitochondrial (Pgs1, Q8BHF7); CDP-diacylglycerol--glycerol-3-phosphate 3-phosphatidyltransferase, mitochondrial (Pgs1, Q8R4R7); Phosphatidylglycerophosphatase and protein-tyrosine phosphatase 1 (Ptpmt1, Q66GT5); Phosphatidylglycerophosphatase and protein-tyrosine phosphatase 1 (Ptpmt1, Q9D622); Glycerol-3-phosphate acyltransferase; Cardiolipin synthase

Genes in the diagram:
Gpam, Crls1

Metabolites:
CDP-DG(i-19:0/i-22:0); Coenzyme A; Cytidine monophosphate; Cytidine triphosphate; Dihydroxyacetone phosphate; Glycerol 3-phosphate; Heptadecanoyl-CoA; Hydrogen Ion; Isotridecanoyl-CoA; LysoPA(i-13:0/0:0); NAD; NADH; PG(16:0/16:0); Phosphate; Pyrophosphate; Water

References:
PMID 3027100, PMID 3755721, PMID 3015943, PMID 1721057, PMID 16682971, PMID 16141072